One subsystem of lane122s000519_bin.3.s (franciscozorrilla/soil_auxo), a genome-scale metabolic model of an organism or community that the file does not name: 4 reactions and 3 genes.
The model file names no subsystems; reactions are grouped by the subsystem or pathway that their identifiers have in BiGG, VMH, KEGG or MetaCyc, so a group may be only a fragment of its pathway.

1. Arabinose reductase, EC 1.1.1.2, 1.1.1.21
   L-Arabinose + H+ + NADPH → L Arabinitol + NADP+  (cytosol)
   Genes: NODE_6_length_251609_cov_64_146280_203

2. Ribitol transport in via proton symporter
   H+ [extracellular space] + Ribitol [extracellular space] → H+ [cytosol] + Ribitol [cytosol]

3. Ribitol dehydrogenase, EC 1.1.1.56
   NAD+ + Ribitol ⇌ H+ + NADH + D-Ribulose  (cytosol)
   Genes: NODE_3_length_535784_cov_66_947266_89

4. D-ribulokinase (D-ribulose), EC 2.7.1.16, 2.7.1.47
   ATP + D-Ribulose → ADP + H+ + D-Ribulose 5-phosphate  (cytosol)
   Genes: NODE_6_length_251609_cov_64_146280_107

Subsystem: Pentose and glucuronate interconversions